A KEGG organism pathway
Organism: Streptococcus pneumoniae R6 (avirulent serotype 2) (Prokaryotes > Bacteria > Bacilli > Streptococcus)
Derived from the reference map by orthology, which does not show that the pathway is active here.

## Reaction sequence 1
Step 1: D-Fructose 6-phosphate => D-Glucosamine 6-phosphate. L-Glutamine + D-Fructose 6-phosphate <=> L-Glutamate + D-Glucosamine 6-phosphate (R00768, EC 2.6.1.16). Catalysed by glutamine---fructose-6-phosphate transaminase (isomerizing): glmS (spr0245).
Step 2: D-Glucosamine 6-phosphate => alpha-D-Glucosamine 1-phosphate. alpha-D-Glucosamine 1-phosphate <=> D-Glucosamine 6-phosphate (R02060, EC 5.4.2.10). Catalysed by phosphoglucosamine mutase: glmM (spr1417).
Step 3: alpha-D-Glucosamine 1-phosphate => N-Acetyl-alpha-D-glucosamine 1-phosphate. Acetyl-CoA + alpha-D-Glucosamine 1-phosphate <=> CoA + N-Acetyl-alpha-D-glucosamine 1-phosphate (R05332, EC 2.3.1.157). Catalysed by bifunctional UDP-N-acetylglucosamine pyrophosphorylase / glucosamine-1-phosphate N-acetyltransferase: gcaD (spr0891).
Step 4: N-Acetyl-alpha-D-glucosamine 1-phosphate => UDP-N-acetyl-alpha-D-glucosamine. UTP + N-Acetyl-alpha-D-glucosamine 1-phosphate <=> Diphosphate + UDP-N-acetyl-alpha-D-glucosamine (R00416, EC 2.7.7.23). Catalysed by bifunctional UDP-N-acetylglucosamine pyrophosphorylase / glucosamine-1-phosphate N-acetyltransferase: gcaD.
Step 5: UDP-N-acetyl-alpha-D-glucosamine => UDP-N-acetyl-3-(1-carboxyvinyl)-D-glucosamine. Phosphoenolpyruvate + UDP-N-acetyl-alpha-D-glucosamine <=> UDP-N-acetyl-3-(1-carboxyvinyl)-D-glucosamine + Orthophosphate (R00660, EC 2.5.1.7). Catalysed by UDP-N-acetylglucosamine 1-carboxyvinyltransferase: murZ (spr0989), murA (spr1781).
Step 6: UDP-N-acetyl-3-(1-carboxyvinyl)-D-glucosamine => UDP-N-acetylmuramate. UDP-N-acetylmuramate + NAD+ <=> UDP-N-acetyl-3-(1-carboxyvinyl)-D-glucosamine + NADH + H+ (R03191, EC 1.3.1.98). Catalysed by UDP-N-acetylmuramate dehydrogenase: murB (spr1247). Alternatively: UDP-N-acetylmuramate + NADP+ <=> UDP-N-acetyl-3-(1-carboxyvinyl)-D-glucosamine + NADPH + H+ (R03192, EC 1.3.1.98). Catalysed by UDP-N-acetylmuramate dehydrogenase: murB.

## Reaction sequence 2
Step 1: D-Glucose 1-phosphate => dTDP-glucose. dTTP + D-Glucose 1-phosphate <=> Diphosphate + dTDP-glucose (R02328, EC 2.7.7.24). Catalysed by glucose-1-phosphate thymidylyltransferase: cps2L (spr0320).
Step 2: dTDP-glucose => dTDP-4-oxo-6-deoxy-D-glucose. dTDP-glucose <=> dTDP-4-oxo-6-deoxy-D-glucose + H2O (R06513, EC 4.2.1.46). Catalysed by dTDP-glucose 4,6-dehydratase: cpsN (spr0322).
Step 3: dTDP-4-oxo-6-deoxy-D-glucose <=> dTDP-4-dehydro-beta-L-rhamnose (R06514, EC 5.1.3.13). Catalysed by dTDP-4-dehydrorhamnose 3,5-epimerase: cps2M (spr0321).
Step 4: dTDP-4-dehydro-beta-L-rhamnose => dTDP-L-rhamnose. dTDP-L-rhamnose + NADP+ <=> dTDP-4-dehydro-beta-L-rhamnose + NADPH + H+ (R02777, EC 1.1.1.133). Catalysed by dTDP-4-dehydrorhamnose reductase: cpsO (spr0323).

## Reaction sequence 3
Step 1: alpha-D-Glucose => alpha-D-Glucose 6-phosphate. ATP + alpha-D-Glucose <=> ADP + alpha-D-Glucose 6-phosphate (R01786, EC 2.7.1.2). Catalysed by glucokinase: glcK (spr0584).
Step 2: alpha-D-Glucose 6-phosphate => D-Glucose 1-phosphate. D-Glucose 1-phosphate <=> alpha-D-Glucose 6-phosphate (R00959, EC 5.4.2.2). Catalysed by phosphoglucomutase: pgm (spr1351).
Step 3: D-Glucose 1-phosphate => UDP-glucose. UTP + D-Glucose 1-phosphate <=> Diphosphate + UDP-glucose (R00289, EC 2.7.7.9). Catalysed by UTP--glucose-1-phosphate uridylyltransferase: galU (spr1903).

## Reaction sequence 4
Step 1: alpha-D-Galactose => alpha-D-Galactose 1-phosphate. ATP + alpha-D-Galactose <=> ADP + alpha-D-Galactose 1-phosphate (R01092, EC 2.7.1.6). Catalysed by galactokinase: galK (spr1668).
Step 2: alpha-D-Galactose 1-phosphate => UDP-alpha-D-galactose. UDP-glucose + alpha-D-Galactose 1-phosphate <=> D-Glucose 1-phosphate + UDP-alpha-D-galactose (R00955, EC 2.7.7.12). Catalysed by UDPglucose--hexose-1-phosphate uridylyltransferase: galT (spr1648), galT (spr1667).

## Reaction sequence 5
Step 1: UDP-N-acetyl-alpha-D-glucosamine => UDP-2-acetamido-4-dehydro-2,6-dideoxyglucose. UDP-N-acetyl-alpha-D-glucosamine <=> UDP-2-acetamido-4-dehydro-2,6-dideoxyglucose + H2O (R10266, EC 4.2.1.135). Catalysed by UDP-N-acetylglucosamine 4,6-dehydratase: capD (spr0092).
Step 2: UDP-2-acetamido-4-dehydro-2,6-dideoxyglucose => UDP-2-acetamido-4-amino-2,4,6-trideoxy-D-galactose. UDP-2-acetamido-4-dehydro-2,6-dideoxyglucose + L-Glutamate <=> UDP-2-acetamido-4-amino-2,4,6-trideoxy-D-galactose + 2-Oxoglutarate (R13442, EC 2.6.1.-). Catalysed by UDP-4-amino-4,6-dideoxy-N-acetyl-beta-L-altrosamine / UDP-2-acetamido-4-dehydro-2,6-dideoxyglucose transaminase: spr1654.

## Reaction sequence 6
Step 1: UDP-glucose <=> UDP-alpha-D-galactose (R00291, EC 5.1.3.2). Catalysed by UDP-glucose 4-epimerase: galE (spr1460), galE (spr1647), spr1683.
Step 2: UDP-alpha-D-galactose <=> UDP-alpha-D-galactofuranose (R00505, EC 5.4.99.9). Catalysed by UDP-galactopyranose mutase: cps2P (spr0319).

## Further reactions
* D-Fructose 6-phosphate <=> D-Mannose 6-phosphate. D-Mannose 6-phosphate <=> D-Fructose 6-phosphate (R00772, EC 5.3.1.8). Catalysed by mannose-6-phosphate isomerase: pmi (spr0647).
* UDP-glucose => UDP-glucuronate. UDP-glucose + H2O + 2 NAD+ <=> UDP-glucuronate + 2 NADH + 2 H+ (R00286, EC 1.1.1.22). Catalysed by UDPglucose 6-dehydrogenase: ugd (spr0139), cps2K (spr0318).
* D-Glucose 1-phosphate => ADP-glucose. ATP + D-Glucose 1-phosphate <=> Diphosphate + ADP-glucose (R00948, EC 2.7.7.27). Catalysed by glucose-1-phosphate adenylyltransferase: glgC (spr1030), glgD (spr1031).
* alpha-D-Glucose 6-phosphate <=> D-Fructose 6-phosphate (R13199, EC 5.3.1.9). Catalysed by glucose-6-phosphate isomerase: gpi (spr1882).
* UDP-L-arabinose <=> UDP-L-arabinofuranose (R09009, EC 5.4.99.9). Catalysed by UDP-galactopyranose mutase: cps2P.
* D-Fructose => D-Fructose 6-phosphate. ATP + D-Fructose <=> ADP + D-Fructose 6-phosphate (R00760, EC 2.7.1.4). Catalysed by fructokinase: scrK (spr1565).

The pathway described above: Biosynthesis of nucleotide sugars - Streptococcus pneumoniae R6 (avirulent serotype 2)
KEGG pathway spr01250
Class: Pathway map

## Modules complete in this genome
* UDP-Glc biosynthesis, Glc => UDP-Glc (M00549)
* UDP-Gal biosynthesis, Gal => UDP-Gal (M00554)
* dTDP-L-Rha biosynthesis, Glc-1P => dTDP-L-Rha (M00793)
* UDP-GlcNAc biosynthesis, prokaryotes, Fru-6P => UDP-GlcNAc (M00909)
* UDP-MurNAc biosynthesis, Fru-6P => UDP-MurNAc (M00995)
* UDP-D-FucNAc4N biosynthesis, UDP-GlcNAc => UDP-D-FucNAc4N (M01037)
* UDP-Galf biosynthesis, UDP-Glc => UDP-Galf (M01004)
